Selenocompound metabolism in Escherichia coli (strain 'clone D i14')
Subsystem of Path2Models BMID000000142665, a genome-scale metabolic model of Escherichia coli (strain 'clone D i14'). It holds 13 reactions and 19 genes.
The model assigns no subsystems; reactions are grouped by the KEGG pathway of their KEGG reaction, so a group may be only a fragment of its pathway. Arrows are two-way because the pipeline did not curate directions.

reaction | equation | compartment | EC | gene rule | PMID
Hydrogen selenide:NADP+ oxidoreductase | 2 H(+) + 3 H2O + 3 NADP(+) + hydrogen selenide <=> 5 H(+) + selenous acid + 3 NADPH | intracellular | 1.8.1.2, 1.8.1.9 | i14_0939 | -
selenite:reduced acceptor oxidoreductase | selenic acid + AH2 <=> selenous acid + H2O + an oxidized electron acceptor | intracellular | 1.97.1.9 | i14_1800 or i14_1801 or i14_3175 or i14_3177 or i14_3178 | -
L-selenocysteine selenide-lyase (L-alanine-forming) | H(+) + L-alanine zwitterion + an oxidized electron acceptor + hydrogen selenide <=> AH2 + L-selenocysteine zwitterion | intracellular | 4.4.1.16 | i14_1897 | -
O-phosphorylhomoserine:selenocysteine Se-(3-amino-3-carboxypropyl)transferase | H(+) + O-phosphonato-L-homoserine(2-) + L-selenocysteine zwitterion <=> H(+) + L-selenocystathionine + phosphate | intracellular | 2.5.1.-, 2.5.1.48 | i14_4484 | -
O4-succinyl-L-homoserine:L-selenocysteine Se-(3-amino-3-carboxypropyl)transferase | H(+) + L-selenocystathionine + succinate(2-) <=> L-selenocysteine zwitterion + O-succinyl-L-homoserinate(1-) | intracellular | 2.5.1.48 | i14_4484 | -
Selenocystathionine L-homocysteine-lyase (deaminating) | 2 H(+) + NH4(+) + pyruvate + selenohomocysteine <=> 2 H(+) + L-selenocystathionine + H2O | intracellular | 4.4.1.8 | i14_1074 or i14_1834 or i14_3129 or i14_3434 | -
ATP:selenide, water phosphotransferase | H2O + ATP + hydrogen selenide <=> H(+) + selenophosphate + AMP + phosphate | intracellular | 2.7.9.3 | i14_1986 | -
selenophosphate:L-seryl-tRNASec selenium transferase | H(+) + phosphate + L-selenocysteinyl-tRNA(Sec) <=> selenophosphate + L-seryl-tRNA(Sec) | intracellular | 2.9.1.1 | i14_4077 | -
ATP:selenate adenylyltransferase | 2 H(+) + selenic acid + ATP <=> 2 H(+) + diphosphate(3-) + adenosine 5'-phosphoselenate | intracellular | 2.7.7.4 | i14_3045 or i14_3046 | -
Selenomethionine:tRNAMet ligase (AMP-forming) | diphosphate(3-) + AMP + Sem-tRNA(Met) <=> L-selenomethionine + ATP + tRNA(Met) | intracellular | 6.1.1.10 | i14_2441 | -
5-methyltetrahydropteroyltri-L-glutamate:L-selenohomocysteine Se-methyltransferase | 5 H(+) + L-selenomethionine + tetrahydropteroyltri-L-glutamate(4-) <=> 5 H(+) + selenohomocysteine + 5-methyltetrahydropteroyltri-L-glutamate(4-) | intracellular | 2.1.1.13, 2.1.1.14 | i14_4346 or i14_4565 | -
Se-methyl-L-selenocysteine methaneselenol-lyase (deaminating; pyruvate-forming) | H2O + Se-methyl-L-selenocysteine zwitterion <=> NH4(+) + pyruvate + methylselenol | intracellular | 4.4.1.16 | i14_1897 | -
methaneselenol:NADP+ oxidoreductase | 2 H2O + 2 NADP(+) + methylselenol <=> 2 H(+) + Methylselenic acid + 2 NADPH | intracellular | 1.8.1.9 | i14_0939 | -

Genes: i14_0939, i14_1986, i14_2441, i14_1800, i14_1801, i14_3175, i14_3177, i14_3178, i14_4484, i14_1897, i14_3045, i14_3046, i14_4077, i14_1074, i14_1834, i14_3129, i14_3434, i14_4346, i14_4565